Cofactor and Prosthetic Group Biosynthesis in an organism or community that the file does not name
Subsystem of P1_H3 (Mvgnu/glyclact), a genome-scale metabolic model of an organism or community that the file does not name. It holds 117 reactions and 131 genes.
The model file names no subsystems; reactions are grouped by the subsystem or pathway that their identifiers have in BiGG, VMH, KEGG or MetaCyc, so a group may be only a fragment of its pathway.

1. 4-Hydroxy-L-threonine kinase (4HTHRK), EC 2.7.1
   4-Hydroxy-L-threonine + ATP -> ADP + H+ + O-Phospho-4-hydroxy-L-threonine  (cytosol)

2. 4-amino-4-deoxychorismate synthase (ADCS), EC 2.6.1.85
   Chorismate + L-Glutamine -> 4-amino-4-deoxychorismate + L-Glutamate  (cytosol)
   Genes: PNJCJDOM_02607 or (PNJCJDOM_04353 and PNJCJDOM_04354)

3. 4-aminobenzoate synthase (ADCL), EC 4.1.3.38
   4-amino-4-deoxychorismate -> 4-Aminobenzoate + H+ + Pyruvate  (cytosol)
   Genes: PNJCJDOM_02230 or PNJCJDOM_04355

4. Dihydropteroate synthase (DHPS2), EC 2.5.1.15
   4-Aminobenzoate + 6-hydroxymethyl-dihydropterin pyrophosphate -> Dihydropteroate + Diphosphate  (cytosol)
   Genes: PNJCJDOM_04356

5. Dihydrofolate synthase (DHFS), EC 6.3.2.12, 6.3.2.17
   ATP + Dihydropteroate + L-Glutamate -> ADP + 7,8-Dihydrofolate + H+ + Phosphate  (cytosol)
   Genes: PNJCJDOM_02758

6. Dihydrofolate reductase (DHFR), EC 1.5.1.3
   7,8-Dihydrofolate + H+ + NADPH <-> NADP+ + 5,6,7,8-Tetrahydrofolate  (cytosol)
   Genes: PNJCJDOM_01251 or PNJCJDOM_02957 or PNJCJDOM_03968

7. 1-deoxy-D-xylulose 5-phosphate synthase (DXPS), EC 2.2.1.7
   Glyceraldehyde 3-phosphate + H+ + Pyruvate -> CO2 + 1-deoxy-D-xylulose 5-phosphate  (cytosol)
   Genes: PNJCJDOM_02825

8. 1-deoxy-D-xylulose reductoisomerase (DXPRIi), EC 1.1.1.267
   1-deoxy-D-xylulose 5-phosphate + H+ + NADPH -> 2-C-methyl-D-erythritol 4-phosphate + NADP+  (cytosol)
   Genes: PNJCJDOM_01160

9. 2-C-methyl-D-erythritol 4-phosphate cytidylyltransferase (MEPCT), EC 2.7.7.60
   2-C-methyl-D-erythritol 4-phosphate + CTP + H+ -> 4-(cytidine 5'-diphospho)-2-C-methyl-D-erythritol + Diphosphate  (cytosol)
   Genes: PNJCJDOM_03838

10. 4-(cytidine 5'-diphospho)-2-C-methyl-D-erythritol kinase (CDPMEK), EC 2.7.1.148
   4-(cytidine 5'-diphospho)-2-C-methyl-D-erythritol + ATP -> 2-phospho-4-(cytidine 5'-diphospho)-2-C-methyl-D-erythritol + ADP + H+  (cytosol)
   Genes: PNJCJDOM_04327

11. 2-C-methyl-D-erythritol 2,4-cyclodiphosphate synthase (MECDPS), EC 4.6.1.12
   2-phospho-4-(cytidine 5'-diphospho)-2-C-methyl-D-erythritol -> 2-C-methyl-D-erythritol 2,4-cyclodiphosphate + CMP  (cytosol)
   Genes: PNJCJDOM_03839

12. 2C-methyl-D-erythritol 2,4 cyclodiphosphate dehydratase (MECDPDH2)
   2-C-methyl-D-erythritol 2,4-cyclodiphosphate + NADH -> 1-hydroxy-2-methyl-2-(E)-butenyl 4-diphosphate + H2O + NAD+  (cytosol)
   Genes: PNJCJDOM_02929

13. 1-hydroxy-2-methyl-2-(E)-butenyl 4-diphosphate reductase (dmpp) (DMPPS), EC 1.17.1.2
   1-hydroxy-2-methyl-2-(E)-butenyl 4-diphosphate + H+ + NADH -> Dimethylallyl diphosphate + H2O + NAD+  (cytosol)
   Genes: PNJCJDOM_01729 or PNJCJDOM_02938

14. Dimethylallyltranstransferase (DMATT), EC 2.5.1.1
   Dimethylallyl diphosphate + Isopentenyl diphosphate -> Geranyl diphosphate + Diphosphate  (cytosol)
   Genes: PNJCJDOM_02826

15. Geranyltranstransferase (GRTT), EC 2.5.1.10
   Geranyl diphosphate + Isopentenyl diphosphate -> Farnesyl diphosphate + Diphosphate  (cytosol)
   Genes: PNJCJDOM_02826

16. Octaprenyl pyrophosphate synthase (OCTDPS), EC 2.5.1.90
   Farnesyl diphosphate + 5 Isopentenyl diphosphate -> All-trans-Octaprenyl diphosphate + 5 Diphosphate  (cytosol)

17. Undecaprenyl diphosphate synthase (UDCPDPS), EC 2.5.1.31
   Farnesyl diphosphate + 8 Isopentenyl diphosphate + H+ -> 8 Diphosphate + Undecaprenyl diphosphate  (cytosol)

18. Isopentenyl-diphosphate D-isomerase (IPDDI), EC 5.3.3.2
   Isopentenyl diphosphate <-> Dimethylallyl diphosphate  (cytosol)
   Genes: PNJCJDOM_00500 or PNJCJDOM_01730

19. 1-hydroxy-2-methyl-2-(E)-butenyl 4-diphosphate reductase (ipdp) (IPDPS), EC 1.17.1.2
   1-hydroxy-2-methyl-2-(E)-butenyl 4-diphosphate + H+ + NADH -> H2O + Isopentenyl diphosphate + NAD+  (cytosol)
   Genes: PNJCJDOM_01729 or PNJCJDOM_02938

20. Thiazole phosphate synthesis (THZPSN)
   ATP + L-Cysteine + 1-deoxy-D-xylulose 5-phosphate + L-Tyrosine -> 4-Hydroxy-benzyl alcohol + 4-Methyl-5-(2-phosphoethyl)-thiazole + L-Alanine + AMP + CO2 + H2O + H+ + Diphosphate  (cytosol)
   Genes: PNJCJDOM_01835 or PNJCJDOM_02784 or PNJCJDOM_02816

21. Thiamine-phosphate diphosphorylase (TMPPP), EC 2.5.1.3
   2-Methyl-4-amino-5-hydroxymethylpyrimidine diphosphate + 4-Methyl-5-(2-phosphoethyl)-thiazole + H+ -> Diphosphate + Thiamin monophosphate  (cytosol)
   Genes: PNJCJDOM_01833 or PNJCJDOM_03597

22. Thiamine-phosphate kinase (TMPK), EC 2.7.4.16
   ATP + Thiamin monophosphate -> ADP + Thiamine diphosphate  (cytosol)

23. Thiamin pyrophosphatase (TDP), EC 3.6.1.-, 3.6.1.15
   H2O + Thiamine diphosphate -> H+ + Phosphate + Thiamin monophosphate  (cytosol)
   Genes: PNJCJDOM_03032

24. 8-amino-7-oxononanoate synthase (AOXSr), EC 2.3.1.47
   L-Alanine + H+ + Pimeloyl-CoA <-> 8-Amino-7-oxononanoate + CO2 + CoA  (cytosol)
   Genes: PNJCJDOM_03659

25. Adenosylmethionine-8-amino-7-oxononanoate transaminase (AMAOTr), EC 2.6.1.62
   8-Amino-7-oxononanoate + S-Adenosyl-L-methionine <-> S-Adenosyl-4-methylthio-2-oxobutanoate + 7,8-Diaminononanoate  (cytosol)
   Genes: PNJCJDOM_03371 or PNJCJDOM_03661

26. Dethiobiotin synthase (DBTS), EC 6.3.3.3
   ATP + CO2 + 7,8-Diaminononanoate -> ADP + Dethiobiotin + 3 H+ + Phosphate  (cytosol)
   Genes: PNJCJDOM_03660

27. Biotin synthase (BTS3r), EC 2.8.1.6
   Dethiobiotin + 2 Sulfur <-> Biotin + Hydrogen sulfide  (cytosol)
   Genes: PNJCJDOM_02303

28. Glutamyl-tRNA synthetase (GLUTRS), EC 6.1.1.17, 6.1.1.24
   ATP + L-Glutamate + TRNA (Glu) -> AMP + L-Glutamyl-tRNA(Glu) + Diphosphate  (cytosol)
   Genes: PNJCJDOM_03840

29. Glutamyl-tRNA reductase (GLUTRR), EC 1.2.1.70
   L-Glutamyl-tRNA(Glu) + H+ + NADPH -> L-Glutamate 1-semialdehyde + NADP+ + TRNA (Glu)  (cytosol)
   Genes: PNJCJDOM_02748

30. Glutamate-1-semialdehyde aminotransferase (G1SAT), EC 5.4.3.8
   L-Glutamate 1-semialdehyde <-> 5-Amino-4-oxopentanoate  (cytosol)
   Genes: PNJCJDOM_02753 or PNJCJDOM_05553

31. Porphobilinogen synthase (PPBNGS), EC 4.2.1.24
   2 5-Amino-4-oxopentanoate -> 2 H2O + H+ + Porphobilinogen  (cytosol)
   Genes: PNJCJDOM_02752

32. Hydroxymethylbilane synthase (HMBS), EC 2.5.1.61, 4.3.1.8
   H2O + 4 Porphobilinogen -> Hydroxymethylbilane + 4 Ammonium  (cytosol)
   Genes: PNJCJDOM_02750

33. Uroporphyrinogen-III synthase (UPP3S), EC 4.2.1.75
   Hydroxymethylbilane -> H2O + Uroporphyrinogen III  (cytosol)
   Genes: PNJCJDOM_02751 or PNJCJDOM_03143

34. Uroporphyrinogen methyltransferase (UPP3MT), EC 2.1.1.107
   2 S-Adenosyl-L-methionine + Uroporphyrinogen III -> 2 S-Adenosyl-L-homocysteine + Dihydrosirohydrochlorin + H+  (cytosol)
   Genes: PNJCJDOM_02751 or PNJCJDOM_03143

35. Sirohydrochlorin dehydrogenase (NAD) (SHCHD2), EC 1.3.1.76
   Dihydrosirohydrochlorin + NAD+ -> H+ + NADH + Sirohydrochlorin  (cytosol)

36. Sirohydrochlorin ferrochelatase (SHCHF), EC 4.99.1.4
   Fe2+ + Sirohydrochlorin -> 3 H+ + Siroheme  (cytosol)

37. Uroporphyrinogen decarboxylase (uroporphyrinogen III) (UPPDC1), EC 4.1.1.37
   4 H+ + Uroporphyrinogen III -> 4 CO2 + Coproporphyrinogen III  (cytosol)
   Genes: PNJCJDOM_01659

38. Coproporphyrinogen oxidase (O2 required) (CPPPGO), EC 1.3.3.3
   Coproporphyrinogen III + 2 H+ + O2 -> 2 CO2 + 2 H2O + Protoporphyrinogen IX  (cytosol)
   Genes: PNJCJDOM_02296 or PNJCJDOM_02303 or PNJCJDOM_05629

39. Protoporphyrinogen oxidase (aerobic) (PPPGO), EC 1.3.3.4
   1.5 O2 + Protoporphyrinogen IX -> 3 H2O + Protoporphyrin  (cytosol)
   Genes: PNJCJDOM_01657 or PNJCJDOM_03236

40. Oxygen Independent coproporphyrinogen-III oxidase (CPPPGO2), EC 1.3.98.3, 1.3.99.22
   2 S-Adenosyl-L-methionine + Coproporphyrinogen III -> 2 CO2 + 2 5'-Deoxyadenosine + 2 L-Methionine + Protoporphyrinogen IX  (cytosol)
   Genes: PNJCJDOM_04439

41. 5'-deoxyadenosine nuclosidase (5DOAN)
   5'-Deoxyadenosine + H2O -> 5'-deoxyribose + Adenine  (cytosol)

42. GSEALD
   L-Glutamate 1-semialdehyde + H2O + NADP+ -> L-Glutamate + 2 H+ + NADPH  (cytosol)

43. S-adenosylmethione:2-demthylmenaquinole methyltransferase (menaquinone 8) (AMMQLT8), EC 2.1.1.163
   2-Demethylmenaquinol 8 + S-Adenosyl-L-methionine -> S-Adenosyl-L-homocysteine + H+ + Menaquinol 8  (cytosol)
   Genes: PNJCJDOM_00690 or PNJCJDOM_04904

44. S-adenosylmethione:2-demethylmenaquinone methyltransferase (AMMQT8_2)
   2-Demethylmenaquinone 8 + S-Adenosyl-L-methionine -> S-Adenosyl-L-homocysteine + H+ + Menaquinone 8  (cytosol)
   Genes: PNJCJDOM_00690 or PNJCJDOM_04904

45. 5-amino-6-(5-phosphoribosylamino)uracil reductase (APRAUR), EC 1.1.1.193
   5-Amino-6-(5'-phosphoribosylamino)uracil + H+ + NADPH -> 5-Amino-6-(5'-phosphoribitylamino)uracil + NADP+  (cytosol)
   Genes: PNJCJDOM_03651

46. Pyrimidine phosphatase (PMDPHT), EC 3.1.3.-, 3.1.3.104
   5-Amino-6-(5'-phosphoribitylamino)uracil + H2O -> 4-(1-D-Ribitylamino)-5-aminouracil + Phosphate  (cytosol)
   Genes: PNJCJDOM_03654

47. Riboflavin synthase (RBFSa), EC 2.5.1.78, 2.5.1.9
   4-(1-D-Ribitylamino)-5-aminouracil + 3,4-dihydroxy-2-butanone 4-phosphate -> 6,7-Dimethyl-8-(1-D-ribityl)lumazine + 2 H2O + Phosphate  (cytosol)
   Genes: PNJCJDOM_03654 or (PNJCJDOM_03652 and PNJCJDOM_03654)

48. Riboflavin synthase (RBFSb), EC 2.5.1.9
   2 6,7-Dimethyl-8-(1-D-ribityl)lumazine -> 4-(1-D-Ribitylamino)-5-aminouracil + Riboflavin C17H20N4O6  (cytosol)
   Genes: PNJCJDOM_03654 or (PNJCJDOM_03652 and PNJCJDOM_03654)

49. Flavin reductase (FLVR), EC 1.5.1.30, 1.5.1.41
   H+ + NADPH + Riboflavin C17H20N4O6 -> NADP+ + Reduced riboflavin  (cytosol)

50. Riboflavin kinase (RBFK), EC 2.7.1.26
   ATP + Riboflavin C17H20N4O6 -> ADP + FMN C17H19N4O9P + H+  (cytosol)
   Genes: PNJCJDOM_01172

51. FMN adenylyltransferase (FMNAT), EC 2.7.7.2
   ATP + FMN C17H19N4O9P + H+ -> FAD + Diphosphate  (cytosol)
   Genes: PNJCJDOM_01172

52. FMN reductase (FMNRx2), EC 1.5.1.-, 1.5.1.38, 1.5.1.39
   FMN C17H19N4O9P + H+ + NADPH -> Reduced FMN + NADP+  (cytosol)
   Genes: PNJCJDOM_01093 or PNJCJDOM_04084

53. Aspartate 1-decarboxylase (ASP1DC), EC 4.1.1.11, 4.1.1.15
   L-Aspartate + H+ -> Beta-Alanine + CO2  (cytosol)
   Genes: PNJCJDOM_01774

54. Pantothenate synthase (PANTS), EC 6.3.2.1
   Beta-Alanine + ATP + (R)-Pantoate -> AMP + H+ + (R)-Pantothenate + Diphosphate  (cytosol)
   Genes: PNJCJDOM_01773

55. Pantothenate kinase (PNTK), EC 2.7.1.33
   ATP + (R)-Pantothenate -> D-4'-Phosphopantothenate + ADP + H+  (cytosol)
   Genes: PNJCJDOM_04350

56. Phosphopantothenate-cysteine ligase (PPNCL2), EC 6.3.2.5
   D-4'-Phosphopantothenate + CTP + L-Cysteine -> N-((R)-4-Phosphopantothenoyl)-L-cysteine + CMP + H+ + Diphosphate  (cytosol)
   Genes: PNJCJDOM_04778

57. Phosphopantothenoylcysteine decarboxylase (PPCDC), EC 4.1.1.36
   N-((R)-4-Phosphopantothenoyl)-L-cysteine + H+ -> CO2 + Pantetheine 4'-phosphate  (cytosol)
   Genes: PNJCJDOM_03825 or PNJCJDOM_04778

58. Pantetheine-phosphate adenylyltransferase (PTPATi), EC 2.7.7.3
   ATP + H+ + Pantetheine 4'-phosphate -> Dephospho-CoA + Diphosphate  (cytosol)
   Genes: PNJCJDOM_05411

59. Dephospho-CoA kinase (DPCOAK), EC 2.7.1.24
   ATP + Dephospho-CoA -> ADP + CoA + H+  (cytosol)
   Genes: PNJCJDOM_02674 or PNJCJDOM_03639

60. L-aspartate oxidase (ASPO6), EC 1.4.3.16
   L-Aspartate + O2 -> Hydrogen peroxide + H+ + Iminoaspartate  (cytosol)
   Genes: PNJCJDOM_02785

61. Quinolinate synthase (QULNS), EC 2.5.1.72
   Dihydroxyacetone phosphate + Iminoaspartate -> 2 H2O + Phosphate + Quinolinate  (cytosol)
   Genes: PNJCJDOM_02787

62. Nicotinate-nucleotide diphosphorylase (carboxylating) (NNDPR), EC 2.4.2.19
   2 H+ + 5-Phospho-alpha-D-ribose 1-diphosphate + Quinolinate -> CO2 + Nicotinate D-ribonucleotide + Diphosphate  (cytosol)
   Genes: PNJCJDOM_02786

63. 6-carboxyhexanoate-CoA ligase (CHCOAL), EC 6.2.1.14
   ATP + CoA + Pimelate -> AMP + Pimeloyl-CoA + Diphosphate  (cytosol)

64. Cob I yrinate a c diamide adenosyltransferase 1 (COB1NDAAT1)
   ATP + Cob-I-yrinate-a-c-diamide + H+ <-> Adenosyl-cobyrinate-a-c-diamide + Inorganic triphosphate  (cytosol)
   Genes: PNJCJDOM_01708

65. Cob I yrinate a c diamide adenosyltransferase 2 (COB1NDAAT2)
   ATP + Cob-I-yrinate-a-c-diamide + H2O -> Adenosyl-cobyrinate-a-c-diamide + Phosphate + Diphosphate  (cytosol)

66. 3,4-Dihydroxy-2-butanone-4-phosphate synthase (DB4PS), EC 4.1.99.12
   D-Ribulose 5-phosphate -> 3,4-dihydroxy-2-butanone 4-phosphate + Formate  (cytosol)
   Genes: PNJCJDOM_03653

67. 2 3 dihydroxybenzoylserine hydrolase (DHBSH_1)
   2,3-dihydroxybenzoylserine + H2O -> 2,3-Dihydroxybenzoate + L-Serine  (cytosol)

68. 2,3-dihydro-2,3-dihydroxybenzoate dehydrogenase (DHBD), EC 1.3.1.28
   2,3-Dihydro-2,3-dihydroxybenzoate + NAD+ <-> 2,3-Dihydroxybenzoate + H+ + NADH  (cytosol)
   Genes: PNJCJDOM_01011 or PNJCJDOM_02529

69. 2,3-dihydroxybenzoate adenylate synthase (DHBS), EC 2.7.7.58
   2,3-Dihydroxybenzoate + ATP + H+ -> (2,3-Dihydroxybenzoyl)adenylate + Diphosphate  (cytosol)
   Genes: PNJCJDOM_01009

70. Enterochelin synthase (ENTCS)
   3 (2,3-Dihydroxybenzoyl)adenylate + 3 L-seryl-AMP -> 6 AMP + Enterochelin + 10 H+  (cytosol)

71. (L-seryl)adenylate synthase (SERASr)
   ATP + H+ + L-Serine <-> Diphosphate + L-seryl-AMP  (cytosol)

72. GDP diphosphokinase (GDPDPK), EC 2.7.6.5
   ATP + GDP -> AMP + H+ + Guanosine 3',5'-bis(diphosphate)  (cytosol)
   Genes: PNJCJDOM_02270 or PNJCJDOM_05601

73. Guanosine-3',5'-bis(diphosphate) 3'-diphosphatase (PPGPPDP), EC 3.1.7.2
   H2O + Guanosine 3',5'-bis(diphosphate) -> GDP + Diphosphate  (cytosol)
   Genes: PNJCJDOM_02270 or PNJCJDOM_05601

74. Glutathione oxidoreductase (GTHOr), EC 1.8.1.7
   Oxidized glutathione + H+ + NADPH <-> 2 Reduced glutathione + NADP+  (cytosol)

75. Formaldehyde glutathione ligase (spontaneous) (FALGTHLs), EC 4.4.1.22
   Formaldehyde + Reduced glutathione <-> Hydroxymethylglutathione  (cytosol)
   Genes: none (spontaneous)

76. Formaldehyde dehydrogenase (FALDH2), EC 1.1.1.284
   Hydroxymethylglutathione + NAD+ <-> S-Formylglutathione + H+ + NADH  (cytosol)
   Genes: PNJCJDOM_04539

77. S-Formylglutathione hydralase (SFGTHi), EC 3.1.2.12
   S-Formylglutathione + H2O -> Formate + Reduced glutathione + H+  (cytosol)
   Genes: PNJCJDOM_04538

78. Glutathione hydralase (periplasmic) (GTHRDHpp), EC 3.4.19.13
   Reduced glutathione + H2O -> Cys Gly + L-Glutamate  (periplasm)

79. GTP cyclohydrolase I (GTPCI), EC 3.5.4.16
   GTP + H2O -> 2-Amino-4-hydroxy-6-(erythro-1,2,3-trihydroxypropyl)dihydropteridine triphosphate + Formate + H+  (cytosol)
   Genes: PNJCJDOM_01742

80. Dihydroneopterin triphosphate pyrophosphatase (DNTPPA), EC 3.6.1.67
   2-Amino-4-hydroxy-6-(erythro-1,2,3-trihydroxypropyl)dihydropteridine triphosphate + H2O -> Dihydroneopterin monophosphate + H+ + Diphosphate  (cytosol)
   Genes: PNJCJDOM_00435 or PNJCJDOM_00500 or PNJCJDOM_00526 or PNJCJDOM_00582 or PNJCJDOM_01715 or PNJCJDOM_02427 or PNJCJDOM_03757 or PNJCJDOM_05055

81. Dihydroneopterin monophosphate dephosphorylase (DNMPPA), EC 3.6.1.-
   Dihydroneopterin monophosphate + H2O -> Dihydroneopterin + Phosphate  (cytosol)
   Genes: PNJCJDOM_01715 or PNJCJDOM_03757 or PNJCJDOM_03773 or PNJCJDOM_05055

82. Dihydroneopterin aldolase reversible (DHNPA2r), EC 4.1.2.25
   Dihydroneopterin <-> 6-hydroxymethyl dihydropterin + Glycolaldehyde  (cytosol)
   Genes: PNJCJDOM_00285

83. GTP diphosphokinase (GTPDPK), EC 2.7.6.5
   ATP + GTP -> AMP + Guanosine 3'-diphosphate 5'-triphosphate + H+  (cytosol)
   Genes: PNJCJDOM_02808 or PNJCJDOM_05601

84. Guanosine 3'-diphosphate 5'-triphosphate 3'-diphosphatase (GDPTPDP), EC 3.1.7.2
   Guanosine 3'-diphosphate 5'-triphosphate + H2O -> GTP + Diphosphate  (cytosol)

85. Hydroxyethylthiazole kinase (HETZK), EC 2.7.1.50
   4-Methyl-5-(2-hydroxyethyl)-thiazole + ATP -> 4-Methyl-5-(2-phosphoethyl)-thiazole + ADP + H+  (cytosol)
   Genes: PNJCJDOM_03598

86. Hydroxymethylpyrimidine kinase (ATP) (HMPK1), EC 2.7.1.49
   4-Amino-5-hydroxymethyl-2-methylpyrimidine + ATP -> 4-Amino-2-methyl-5-phosphomethylpyrimidine + ADP + H+  (cytosol)
   Genes: PNJCJDOM_01838 or PNJCJDOM_05093

87. Phosphomethylpyrimidine kinase (PMPK), EC 2.7.4.7
   4-Amino-2-methyl-5-phosphomethylpyrimidine + ATP -> 2-Methyl-4-amino-5-hydroxymethylpyrimidine diphosphate + ADP  (cytosol)
   Genes: PNJCJDOM_01838 or PNJCJDOM_05093

88. 2-Methyl-4-amino-5-hydroxymethylpyrimidine diphosphatase (2MAHMP)
   2-Methyl-4-amino-5-hydroxymethylpyrimidine diphosphate + H2O -> 4-Amino-2-methyl-5-phosphomethylpyrimidine + H+ + Phosphate  (cytosol)
   Genes: PNJCJDOM_03032 or PNJCJDOM_04396

89. Isochorismate synthase (ICHORS), EC 5.4.4.2
   Chorismate <-> Isochorismate  (cytosol)
   Genes: PNJCJDOM_01010 or PNJCJDOM_02496

90. Isochorismatase (ICHORT), EC 3.3.2.1
   H2O + Isochorismate -> 2,3-Dihydro-2,3-dihydroxybenzoate + Pyruvate  (cytosol)
   Genes: PNJCJDOM_01008 or PNJCJDOM_05511 or PNJCJDOM_05685

91. 2-succinyl-5-enolpyruvyl-6-hydroxy-3-cyclohexene-1-carboxylate synthase (SEPHCHCS), EC 2.2.1.9
   2-Oxoglutarate + H+ + Isochorismate -> 2-succinyl-5-enolpyruvyl-6-hydroxy-3-cyclohexene-1-carboxylate + CO2  (cytosol)

92. 2-succinyl-6-hydroxy-2,4-cyclohexadiene 1-carboxylate synthase (SHCHCS3), EC 4.2.99.20
   2-succinyl-5-enolpyruvyl-6-hydroxy-3-cyclohexene-1-carboxylate -> 2-Succinyl-6-hydroxy-2,4-cyclohexadiene-1-carboxylate + Pyruvate  (cytosol)
   Genes: PNJCJDOM_02415 or PNJCJDOM_02494

93. O-succinylbenzoate-CoA synthase (SUCBZS), EC 4.2.1.113
   2-Succinyl-6-hydroxy-2,4-cyclohexadiene-1-carboxylate -> H2O + O-Succinylbenzoate  (cytosol)
   Genes: PNJCJDOM_02491

94. O-succinylbenzoate-CoA ligase (SUCBZL), EC 6.2.1.26
   ATP + CoA + O-Succinylbenzoate -> AMP + Diphosphate + O-Succinylbenzoyl-CoA  (cytosol)
   Genes: PNJCJDOM_02492

95. 1,4-dihydroxy-2-napthoyl-CoA synthase (DHNCOAS)
   H+ + O-Succinylbenzoyl-CoA -> 1,4-dihydroxy-2-napthoyl-CoA + H2O  (cytosol)
   Genes: PNJCJDOM_02493

96. 1,4-dihydroxy-2-napthoyl-CoA thioesterase (DHNCOAT)
   1,4-dihydroxy-2-napthoyl-CoA + H2O -> CoA + 1,4-Dihydroxy-2-naphthoate + H+  (cytosol)
   Genes: PNJCJDOM_02066 or PNJCJDOM_05462

97. Naphthoate synthase (NPHS), EC 4.1.3.36
   O-Succinylbenzoyl-CoA -> CoA + 1,4-Dihydroxy-2-naphthoate  (cytosol)
   Genes: PNJCJDOM_02493

98. Lipoyl-adenylate protein ligase (LIPAMPL)
   Lipoyl-AMP -> AMP + Lipoate (protein bound)  (cytosol)
   Genes: PNJCJDOM_01641

99. L threonine kinase (LTHRK), EC 2.7.1.177
   ATP + L-Threonine -> ADP + H+ + L-Threonine O-3-phosphate  (cytosol)
   Genes: PNJCJDOM_01063 or PNJCJDOM_01118

100. 3-methyl-2-oxobutanoate hydroxymethyltransferase (MOHMT), EC 2.1.2.11
   3-Methyl-2-oxobutanoate + H2O + 5,10-Methylenetetrahydrofolate -> 2-Dehydropantoate + 5,6,7,8-Tetrahydrofolate  (cytosol)
   Genes: PNJCJDOM_01772

101. 2-dehydropantoate 2-reductase (DPR), EC 1.1.1.169
   2-Dehydropantoate + H+ + NADPH -> NADP+ + (R)-Pantoate  (cytosol)
   Genes: PNJCJDOM_00805 or PNJCJDOM_00830 or PNJCJDOM_02130 or PNJCJDOM_05402

102. NAD diphosphatase (NADDP), EC 3.6.1.22, 3.6.1.9
   H2O + NAD+ -> AMP + 2 H+ + NMN  (cytosol)
   Genes: PNJCJDOM_00498 or PNJCJDOM_03574 or PNJCJDOM_05155 or PNJCJDOM_05433

103. Nicotinamide-nucleotide adenylyltransferase (NMNAT), EC 2.7.7.1, 2.7.7.18
   ATP + H+ + NMN -> NAD+ + Diphosphate  (cytosol)
   Genes: PNJCJDOM_02253 or PNJCJDOM_02281 or PNJCJDOM_05055

104. Nicotinamide-nucleotide amidase (NMNDA), EC 3.5.1.42
   H2O + NMN -> Ammonium + Nicotinate D-ribonucleotide  (cytosol)
   Genes: PNJCJDOM_01256

105. NMN nucleosidase (NMNN), EC 3.2.2.14
   H2O + NMN -> H+ + Nicotinamide + Alpha-D-Ribose 5-phosphate  (cytosol)
   Genes: PNJCJDOM_05330

106. Nicotinamidase (NNAM), EC 3.5.1.19
   H2O + Nicotinamide -> Nicotinate + Ammonium  (cytosol)
   Genes: PNJCJDOM_01112 or PNJCJDOM_02009 or PNJCJDOM_02347 or PNJCJDOM_05511

107. Nicotinic acid mononucleotide pyrophosphorylase (NAMNPP), EC 6.3.4.21
   ATP + H2O + Nicotinate + 5-Phospho-alpha-D-ribose 1-diphosphate -> ADP + Nicotinate D-ribonucleotide + Phosphate + Diphosphate  (cytosol)
   Genes: PNJCJDOM_05220

108. NAD kinase (NADK), EC 2.7.1.23
   ATP + NAD+ -> ADP + H+ + NADP+  (cytosol)
   Genes: PNJCJDOM_04281 or PNJCJDOM_04828

109. NAD nucleosidase (NADN), EC 3.2.2.5, 3.2.2.6, 3.5.1.-
   H2O + NAD+ -> ADPribose + H+ + Nicotinamide  (cytosol)

110. NAD synthase (nh3) (NADS1), EC 6.3.1.5, 6.3.5.1
   ATP + Deamino-NAD+ + Ammonium -> AMP + H+ + NAD+ + Diphosphate  (cytosol)
   Genes: PNJCJDOM_05655

111. Pyridoxal 5-phosphate phosphatase (PYDXPP), EC 3.1.3.74
   H2O + Pyridoxal 5'-phosphate -> Phosphate + Pyridoxal  (cytosol)
   Genes: PNJCJDOM_01556 or PNJCJDOM_02277 or PNJCJDOM_03529

112. Ribosylnicotinamide kinase (RNMK), EC 2.7.1.22
   ATP + N Ribosylnicotinamide -> ADP + H+ + NMN  (cytosol)
   Genes: PNJCJDOM_00067 or PNJCJDOM_00580 or PNJCJDOM_02253

113. Tyrosine lyase (TYRL), EC 4.1.99.19
   S-Adenosyl-L-methionine + NADPH + L-Tyrosine -> P-Cresol + 5'-Deoxyadenosine + Dehydroglycine + H+ + L-Methionine + NADP+  (cytosol)
   Genes: PNJCJDOM_01836

114. Iron-sulfur cluster damage (nitrous oxide, spontaneous) (FESD2s)
   2 [4Fe-4S] iron-sulfur cluster + 2 H+ + 2 Nitric oxide -> 2 [3Fe-4S] damaged iron-sulfur cluster + 2 Iron (Fe3+) + H2O + Nitrous oxide  (cytosol)
   Genes: none (spontaneous)

115. Iron-sulfur cluster repair (FESR)
   [3Fe-4S] damaged iron-sulfur cluster + Fe2+ -> [4Fe-4S] iron-sulfur cluster  (cytosol)
   Genes: PNJCJDOM_03140

116. Pyridoxine 5-phosphate phosphatase (PDXPP), EC 3.1.3.74
   H2O + Pyridoxine 5'-phosphate -> Phosphate + Pyridoxine  (cytosol)
   Genes: PNJCJDOM_01556

117. Pyridoxine kinase (PYDXNK), EC 2.7.1.35
   ATP + Pyridoxine -> ADP + H+ + Pyridoxine 5'-phosphate  (cytosol)